AGORA2 Clostridioides difficile 002 P50 2011: Exchange/demand reaction
Organism: Clostridioides difficile 002 P50 2011
206 reactions and 119 genes.

1. Demand for ATP, Cytosolic
   ATP + H2O → ADP + H+ + phosphate  (cytosol)
   MetaNetX MNXR892

2. DNA replication
   → DNA replication  (cytosol)
   Genes: (WP_003429304.1 or HMPREF1122_RS06105) and (HMPREF1122_RS06770 or HMPREF1122_RS01105 or HMPREF1122_RS09435) and HMPREF1122_RS12605 and HMPREF1122_RS13590 and HMPREF1122_RS09150 and HMPREF1122_RS00075 and HMPREF1122_RS11895 and HMPREF1122_RS09385 and HMPREF1122_RS06120 and HMPREF1122_RS16395 and unknown gene and (WP_003425633.1 or WP_003429299.1 or HMPREF1122_RS06250 or HMPREF1122_RS09975 or HMPREF1122_RS16965) and unknown gene and HMPREF1122_RS16985 and HMPREF1122_RS00670 and (dnaG or HMPREF1122_RS05750) and unknown gene and (HMPREF1122_RS09275 or WP_021387786.1) and (WP_003428260.1 or HMPREF1122_RS09380) and HMPREF1122_RS16005 and unknown gene and (HMPREF1122_RS06100 or gyrA) and HMPREF1122_RS06125

3. Protein biosynthesis
   → Protein biosynthesis  (cytosol)
   Genes: HMPREF1122_RS12490 and HMPREF1122_RS12315 and HMPREF1122_RS12430 and HMPREF1122_RS12450 and HMPREF1122_RS12840 and HMPREF1122_RS05600 and HMPREF1122_RS05605 and HMPREF1122_RS10100 and HMPREF1122_RS08765 and unknown gene and HMPREF1122_RS09485 and HMPREF1122_RS05585 and HMPREF1122_RS06245 and HMPREF1122_RS12460 and HMPREF1122_RS05630 and HMPREF1122_RS10045 and HMPREF1122_RS00395 and HMPREF1122_RS06130 and HMPREF1122_RS16445 and HMPREF1122_RS09315 and HMPREF1122_RS12465 and HMPREF1122_RS00675 and HMPREF1122_RS06255 and HMPREF1122_RS12440 and HMPREF1122_RS12345 and HMPREF1122_RS12445 and HMPREF1122_RS12560 and HMPREF1122_RS12425 and unknown gene and HMPREF1122_RS12470 and HMPREF1122_RS05610 and HMPREF1122_RS12360 and (HMPREF1122_RS14795 or HMPREF1122_RS16020) and HMPREF1122_RS17215 and HMPREF1122_RS16190 and HMPREF1122_RS12500 and HMPREF1122_RS12320 and HMPREF1122_RS12355 and HMPREF1122_RS17205 and HMPREF1122_RS12400 and HMPREF1122_RS12475 and HMPREF1122_RS10040 and HMPREF1122_RS15310 and (HMPREF1122_RS00085 or fmt) and HMPREF1122_RS12480 and HMPREF1122_RS08835 and HMPREF1122_RS14240 and HMPREF1122_RS15305 and HMPREF1122_RS12365 and HMPREF1122_RS00910 and HMPREF1122_RS12435 and HMPREF1122_RS00195 and unknown gene and HMPREF1122_RS09190 and HMPREF1122_RS14200 and HMPREF1122_RS04775 and HMPREF1122_RS05635 and HMPREF1122_RS06275 and HMPREF1122_RS12485 and HMPREF1122_RS02360 and HMPREF1122_RS12415 and HMPREF1122_RS08755 and HMPREF1122_RS04770 and HMPREF1122_RS05000 and HMPREF1122_RS12370 and HMPREF1122_RS12420 and HMPREF1122_RS11620 and HMPREF1122_RS09170 and HMPREF1122_RS16230 and HMPREF1122_RS01890 and HMPREF1122_RS12455 and HMPREF1122_RS12495 and unknown gene and HMPREF1122_RS12410 and HMPREF1122_RS12405 and HMPREF1122_RS00830 and HMPREF1122_RS00905

4. RNA transcription
   → RNA transcription  (cytosol)
   Genes: HMPREF1122_RS05620 and HMPREF1122_RS05625 and unknown gene and HMPREF1122_RS12350 and (rnpA or HMPREF1122_RS06135) and HMPREF1122_RS09185 and HMPREF1122_RS09445 and unknown genes and (rpoD or HMPREF1122_RS05745 or KNZ77_RS07330 or HMPREF1122_RS12980) and (HMPREF1122_RS09140 or rnc) and unknown gene and HMPREF1122_RS00715

Boundary reactions, cytosol, leaves the system: 4-Hydroxy-benzyl alcohol; 5-deoxyribose; 5-Methylthio-D-ribose; Hydroquinone; Sodium; Biotin; 5-Deoxyadenosine; teichuronic acid (GlcA + GalNac, 45 repeating unit); [ThiS protein].

Boundary reactions, cytosol, both ways: 4,5-dihydroxy-2,3-pentanedione; Produced biomass; Peptidoglycan polymer (n-1 subunits); Sulfur; Thiocarboxy-[ThiS protein].

Boundary reactions, extracellular space, both ways: 2-Dehydro-3-deoxy-D-gluconate; 2-methylbutyrate; 4-Aminobutanoate; 4-hydroxyphenylacetate; trans-4-hydroxy-L-proline; 5-Aminopentanoate; 5-Aminosalicylic Acid (Mesalamine); 7-Aminoclonazepam; chenodeoxycholate; lithocholate; Ursodiol; L-cysteate(1-); 4-Aminobenzoyl-Beta-Alanine; Acetate; Acetaldehyde; N-acetyl-D-glucosamine; Allodeoxycholic acid; Adenine; Adenosylcobalamin; D-alanine; L-alanine; L-alanyl-L-aspartate; L-alanyl-L-glutamine; L-alanyl-L-glutamate; L-alanylglycine; L-alanyl-L-histidine; L-alanyl-L-leucine; L-alanyl-L-threonine; Allolithocholic acid; Allantoin; 7-Amino Nitrozepam; L-arabinose; Arbutin; L-arginine; arsenite; arsenate; L-aspartate; (R)-3-hydroxybutyrate; Biotin; Butyrate; butanesulfonate; Balsalazide; calcium(2+); Cob(I)alamin; Cob(II)alamin; Cadmium; cellobiose; L-cysteinylglycine; Methanethiol; Chloramphenicol; Choline; Cholate; Choline sulfate; Chloride; Carbon dioxide; Co2+; L-Carnitine; chromate; cytosine; Cu2+; L-cysteine; Clonazepam; deoxycholic acid; Gemcitabine; 2,2-Difluorodeoxyuridine; glycochenodeoxycholate; 5,6-Dihydro-5-fluorouracil; 2-deoxy-D-ribose; Ethanolamine; ethanesulfonate; Ethanol; Fe2+; Fe3+; Ferrichrome; Folate; Formate; D-Fructose; galactitol; D-Glucosamine; glycolaldehyde; glycocholate; D-glucose; L-glutamate; Glycine; Glycyl-L-asparagine; Glycyl-L-aspartate; glycine betaine; Glycerol 3-phosphate; Gly-Cys; Glycyl-L-glutamine; Glycyl-L-glutamate; Glycylleucine; Glycyl-L-methionine; Glycylphenylalanine; Glycylproline; Glycyl-L-tyrosine; proton; Hydrogen; Water; hexanesulfonate; Hg2+; L-histidine; Hypoxanthine; L-isoleucine; Indole-3-propionate; Isethionic acid; Isobutyrate, 2-Methylpropanoate; Isocaproate; Isovalerate, 3-Methylbutanoate; potassium; D-lactate; L-lactate; Lactose; L-leucine; L-lysine; Maltose; Maltohexaose; maltotriose; D-Mannose; D-Methionine; L-methionine; L-methionyl-L-alanine; L-methionine-R-sulfoxide; L-Methionine Sulfoxide; magnesium; Mn2+; D-Mannitol; Molybdate; 3-(n-Morpholino)Propanesulfonic Acid; Menaquinone 7; methanesulfonate; Sodium; Nicotinate; Nitrosochloramphenicol; Neoprontosil; Ammonium; Nitrazepam, Benzalin, Neozepam; O2; octadecanoate (n-C18:0); Olsalazine; Ornithine; phenylacetate; Lead; p-Cresol; L-phenylalanine; Protoheme; keto-phenylpyruvate; hydrogenphosphate; (R)-Pantothenate; Propionate.

Boundary reactions, extracellular space, both ways: Phenylpropanoate; L-proline; Prontosil; Putrescine; Pyridoxamine; Pyridoxal; Pyridoxine; Pyruvate; D-ribose; Riboflavin; Salicin; Sulfanilamide; D-glucitol; L-serine; sulfate; Spermidine; Sulfasalazine; Stachyose; Succinate; Sucrose; sulfoacetate; Sulfapyridine; 1,2,4-Triaminobenzene; Taurine; taurocholate; taurochenodeoxycholate; Taurodeoxycholic acid; Thiamin; L-threonine; trimethylamine; Trehalose; L-tryptophan; L-tyrosine; uracil; L-valine; Xanthine; aldehydo-D-xylose; Zinc.